# Biosynthesis of cofactors - Mesobacillus jeotgali (part 2 of 2)
KEGG pathway mjo01240
Organism: Mesobacillus jeotgali (Prokaryotes > Bacteria > Bacilli > Mesobacillus)
Derived from the reference map by orthology, which does not show that the pathway is active here.

[Heme biosynthesis, plants and bacteria, glutamate => heme (module M00121, partly present)]
(8) Coproporphyrinogen III => Protoporphyrinogen IX. Coproporphyrinogen III + 2 S-Adenosyl-L-methionine <=> Protoporphyrinogen IX + 2 CO2 + 2 L-Methionine + 2 5'-Deoxyadenosine (R06895, EC 1.3.98.3). Catalysed by oxygen-independent coproporphyrinogen III oxidase: FOF60_05875, hemW (FOF60_17470).
(9) Protoporphyrinogen IX => Protoporphyrin. Protoporphyrinogen IX + 3 Oxygen <=> Protoporphyrin + 3 Hydrogen peroxide (R03222, EC 1.3.3.4). Catalysed by protoporphyrinogen/coproporphyrinogen III oxidase: hemY. Alternatively: Protoporphyrinogen IX + 3 Quinone <=> Protoporphyrin + 3 Hydroquinone (R09489, EC 1.3.5.3). Catalysed by menaquinone-dependent protoporphyrinogen oxidase: FOF60_03765.
(10) Protoporphyrin => Heme. Protoporphyrin + Fe2+ <=> Heme + 2 H+ (R00310, EC 4.98.1.1). Catalysed by protoporphyrin/coproporphyrin ferrochelatase: hemH.

[Pimeloyl-ACP biosynthesis, BioC-BioH pathway, malonyl-ACP => pimeloyl-ACP (module M00572, partly present)]
(1) Malonyl-[acyl-carrier protein] => Malonyl-[acp] methyl ester. Reaction R09543. No gene is listed for this step.
(2) Malonyl-[acp] methyl ester => 3-Ketoglutaryl-[acp] methyl ester. Malonyl-[acp] methyl ester + Malonyl-[acyl-carrier protein] <=> 3-Ketoglutaryl-[acp] methyl ester + CO2 + Acyl-carrier protein (R10115, EC 2.3.1.179). Catalysed by 3-oxoacyl-[acyl-carrier-protein] synthase II: fabF (FOF60_06595).
(3) 3-Ketoglutaryl-[acp] methyl ester => 3-Hydroxyglutaryl-[acp] methyl ester. 3-Ketoglutaryl-[acp] methyl ester + NADPH + H+ <=> 3-Hydroxyglutaryl-[acp] methyl ester + NADP+ (R10116, EC 1.1.1.100). Catalysed by 3-oxoacyl-[acyl-carrier protein] reductase: fabG (FOF60_06200), fabG (FOF60_08575), FOF60_09090, fabG (FOF60_12365), FOF60_15185.
(4) 3-Hydroxyglutaryl-[acp] methyl ester => Enoylglutaryl-[acp] methyl ester. 3-Hydroxyglutaryl-[acp] methyl ester <=> Enoylglutaryl-[acp] methyl ester + H2O (R10117, EC 4.2.1.59). Catalysed by 3-hydroxyacyl-[acyl-carrier-protein] dehydratase: fabZ (FOF60_23100).
(5) Enoylglutaryl-[acp] methyl ester => Glutaryl-[acp] methyl ester. Enoylglutaryl-[acp] methyl ester + NADPH + H+ <=> Glutaryl-[acp] methyl ester + NADP+ (R10118, EC 1.3.1.10). Catalysed by enoyl-[acyl-carrier protein] reductase I: fabI (FOF60_06815).
(6) Glutaryl-[acp] methyl ester => 3-Ketopimeloyl-[acp] methyl ester. Glutaryl-[acp] methyl ester + Malonyl-[acyl-carrier protein] <=> 3-Ketopimeloyl-[acp] methyl ester + CO2 + Acyl-carrier protein (R10119, EC 2.3.1.179). Catalysed by 3-oxoacyl-[acyl-carrier-protein] synthase II: fabF.
(7) 3-Ketopimeloyl-[acp] methyl ester => 3-Hydroxypimeloyl-[acp] methyl ester. 3-Ketopimeloyl-[acp] methyl ester + NADPH + H+ <=> 3-Hydroxypimeloyl-[acp] methyl ester + NADP+ (R10120, EC 1.1.1.100). Catalysed by 3-oxoacyl-[acyl-carrier protein] reductase: fabG, FOF60_09090, FOF60_15185.
(8) 3-Hydroxypimeloyl-[acp] methyl ester => Enoylpimeloyl-[acp] methyl ester. 3-Hydroxypimeloyl-[acp] methyl ester <=> Enoylpimeloyl-[acp] methyl ester + H2O (R10121, EC 4.2.1.59). Catalysed by 3-hydroxyacyl-[acyl-carrier-protein] dehydratase: fabZ.
(9) Enoylpimeloyl-[acp] methyl ester => Pimeloyl-[acyl-carrier protein] methyl ester. Enoylpimeloyl-[acp] methyl ester + NADPH + H+ <=> Pimeloyl-[acyl-carrier protein] methyl ester + NADP+ (R10122, EC 1.3.1.10). Catalysed by enoyl-[acyl-carrier protein] reductase I: fabI.
(10) Pimeloyl-[acyl-carrier protein] methyl ester => Pimeloyl-[acyl-carrier protein]. Reaction R09725. No gene is listed for this step.

[Siroheme biosynthesis, glutamyl-tRNA => siroheme (module M00846, partly present)]
(1) L-Glutamyl-tRNA(Glu) => (S)-4-Amino-5-oxopentanoate. Reaction R04109 (hemA), as in step 1 of module M00926.
(2) (S)-4-Amino-5-oxopentanoate => 5-Aminolevulinate. Reaction R02272 (FOF60_05165, hemL), as in step 2 of module M00926.
(3) 5-Aminolevulinate => Porphobilinogen. Reaction R00036 (hemB), as in step 3 of module M00926.
(4) Porphobilinogen => Hydroxymethylbilane. Reaction R00084 (hemC), as in step 4 of module M00926.
(5) Hydroxymethylbilane => Uroporphyrinogen III. Reaction R03165 (FOF60_18140, cobA), as in step 5 of module M00926.
(6) Uroporphyrinogen III => Precorrin 2. 2 S-Adenosyl-L-methionine + Uroporphyrinogen III <=> 2 S-Adenosyl-L-homocysteine + Precorrin 2 (R03194, EC 2.1.1.107). Catalysed by uroporphyrinogen III methyltransferase / synthase: cobA.
(7) Precorrin 2 => Sirohydrochlorin. Precorrin 2 + NAD+ <=> Sirohydrochlorin + NADH + H+ (R03947, EC 1.3.1.76). Catalysed by precorrin-2 dehydrogenase: FOF60_04955.
(8) Sirohydrochlorin => Siroheme. Reaction R02864. No gene is listed for this step.

[De novo pyrimidine biosynthesis, glutamine (+ PRPP) => UMP (module M00051, partly present)]
(1) L-Glutamine => Carbamoyl phosphate. 2 ATP + L-Glutamine + HCO3- + H2O <=> 2 ADP + Orthophosphate + L-Glutamate + Carbamoyl phosphate (R00575, EC 6.3.5.5). Catalysed by carbamoyl-phosphate synthase large subunit: FOF60_06535, carB (FOF60_08410); carbamoyl-phosphate synthase small subunit: FOF60_06530, FOF60_08405.
(2) Carbamoyl phosphate => N-Carbamoyl-L-aspartate. Carbamoyl phosphate + L-Aspartate <=> Orthophosphate + N-Carbamoyl-L-aspartate (R01397, EC 2.1.3.2). Catalysed by aspartate carbamoyltransferase catalytic subunit: FOF60_08395.
(3) N-Carbamoyl-L-aspartate => (S)-Dihydroorotate. (S)-Dihydroorotate + H2O <=> N-Carbamoyl-L-aspartate (R01993, EC 3.5.2.3). Catalysed by dihydroorotase: FOF60_08400.
(4) (S)-Dihydroorotate => Orotate. (S)-Dihydroorotate + NAD+ <=> Orotate + H+ + NADH (R01869, EC 1.3.1.14). Catalysed by dihydroorotate dehydrogenase electron transfer subunit: FOF60_08415; dihydroorotate dehydrogenase (NAD+) catalytic subunit: FOF60_08420.
(5) Orotate + 5-Phospho-alpha-D-ribose 1-diphosphate => Orotidine 5'-phosphate. Orotidine 5'-phosphate + Diphosphate <=> Orotate + 5-Phospho-alpha-D-ribose 1-diphosphate (R01870, EC 2.4.2.10). Catalysed by orotate phosphoribosyltransferase: pyrE (FOF60_08430).
(6) Orotidine 5'-phosphate => UMP. Orotidine 5'-phosphate <=> UMP + CO2 (R00965, EC 4.1.1.23). Catalysed by orotidine-5'-phosphate decarboxylase: pyrF (FOF60_08425).

[NAD biosynthesis, tryptophan => quinolinate => NAD (module M00912, partly present)]
(1) L-Tryptophan => L-Formylkynurenine. L-Tryptophan + Oxygen <=> L-Formylkynurenine (R00678, EC 1.13.11.11). Catalysed by tryptophan 2,3-dioxygenase: kynA (FOF60_19915).
(2) L-Formylkynurenine => L-Kynurenine. L-Formylkynurenine + H2O <=> Formate + L-Kynurenine (R01959, EC 3.5.1.9). Catalysed by arylformamidase: kynB (FOF60_19910).
(3) L-Kynurenine => 3-Hydroxy-L-kynurenine. Reaction R01960. No gene is listed for this step.
(4) 3-Hydroxy-L-kynurenine => 3-Hydroxyanthranilate. 3-Hydroxy-L-kynurenine + H2O <=> 3-Hydroxyanthranilate + L-Alanine (R02668, EC 3.7.1.3). Catalysed by kynureninase: kynU (FOF60_19920).
(5) 3-Hydroxyanthranilate => 2-Amino-3-carboxymuconate semialdehyde. Reaction R02665. No gene is listed for this step.
(6) 2-Amino-3-carboxymuconate semialdehyde => Quinolinate. Quinolinate + H2O <=> 2-Amino-3-carboxymuconate semialdehyde (R04293). Non-enzymatic.
(7) Quinolinate => Nicotinate D-ribonucleotide. Reaction R03348 (nadC), as in step 3 of module M00115.
(8) Nicotinate D-ribonucleotide => Deamino-NAD+. Reaction R03005 (FOF60_17550), as in step 4 of module M00115.
(9) Deamino-NAD+ => NAD+. Reaction R00189 (nadE), as in step 5 of module M00115.

[Further reactions]
Sulfur-carrier protein => Adenylyl-[sulfur-carrier protein]. Sulfur-carrier protein + ATP <=> Adenylyl-[sulfur-carrier protein] + Diphosphate (R07459, EC 2.7.7.73). Catalysed by sulfur carrier protein ThiS adenylyltransferase: FOF60_21040, FOF60_23625.
Adenylyl-[sulfur-carrier protein] => Thiocarboxy-[sulfur-carrier protein]. [Enzyme]-S-sulfanylcysteine + Adenylyl-[sulfur-carrier protein] + Reduced acceptor <=> AMP + Thiocarboxy-[sulfur-carrier protein] + [Enzyme]-cysteine + Acceptor (R07461, EC 2.8.1.4). Catalysed by tRNA uracil 4-sulfurtransferase: thiI (FOF60_18815).
4-Amino-2-methyl-5-(phosphooxymethyl)pyrimidine => 4-Amino-5-hydroxymethyl-2-methylpyrimidine diphosphate. ATP + 4-Amino-2-methyl-5-(phosphooxymethyl)pyrimidine <=> ADP + 4-Amino-5-hydroxymethyl-2-methylpyrimidine diphosphate (R04509, EC 2.7.4.7). Catalysed by hydroxymethylpyrimidine/phosphomethylpyrimidine kinase: thiD (FOF60_04695).
4-Amino-5-hydroxymethyl-2-methylpyrimidine diphosphate + 2-(2-Carboxy-4-methylthiazol-5-yl)ethyl phosphate => Thiamin monophosphate. 4-Amino-5-hydroxymethyl-2-methylpyrimidine diphosphate + 2-(2-Carboxy-4-methylthiazol-5-yl)ethyl phosphate <=> Thiamin monophosphate + Diphosphate + CO2 (R10712, EC 2.5.1.3). Catalysed by thiamine-phosphate pyrophosphorylase: thiE (FOF60_04700).
2-Methoxy-6-all-trans-polyprenyl-1,4-benzoquinol => 5-Methoxy-2-methyl-3-(all-trans-polyprenyl)benzene-1,4-diol. S-Adenosyl-L-methionine + 2-Methoxy-6-all-trans-polyprenyl-1,4-benzoquinol <=> S-Adenosyl-L-homocysteine + 5-Methoxy-2-methyl-3-(all-trans-polyprenyl)benzene-1,4-diol (R09737, EC 2.1.1.201). Catalysed by demethylmenaquinone methyltransferase / 2-methoxy-6-polyprenyl-1,4-benzoquinol methylase: FOF60_16065.
Cob(II)yrinate a,c diamide => Adenosyl cobyrinate a,c diamide. 2 ATP + 2 Cob(II)yrinate a,c diamide + [Reduced NADPH---hemoprotein reductase] <=> 2 Triphosphate + 2 Adenosyl cobyrinate a,c diamide + [Oxidized NADPH---hemoprotein reductase] (R12184, EC 2.5.1.17). Catalysed by cob(I)alamin adenosyltransferase: FOF60_05215.
D-Fructose 6-phosphate => D-Mannose 6-phosphate. D-Mannose 6-phosphate <=> D-Fructose 6-phosphate (R00772, EC 5.3.1.8). Catalysed by mannose-6-phosphate isomerase: manA (FOF60_22720).
D-Glucose 1-phosphate => UDP-glucose. UTP + D-Glucose 1-phosphate <=> Diphosphate + UDP-glucose (R00289, EC 2.7.7.9). Catalysed by UTP--glucose-1-phosphate uridylyltransferase: galU (FOF60_19800), galU (FOF60_22130), galU (FOF60_22890).
UDP-glucose => UDP-glucuronate. UDP-glucose + H2O + 2 NAD+ <=> UDP-glucuronate + 2 NADH + 2 H+ (R00286, EC 1.1.1.22). Catalysed by UDPglucose 6-dehydrogenase: FOF60_19795, FOF60_22810, FOF60_23825.
2-Oxo-3-hydroxy-4-phosphobutanoate <=> O-Phospho-4-hydroxy-L-threonine. O-Phospho-4-hydroxy-L-threonine + 2-Oxoglutarate <=> 2-Oxo-3-hydroxy-4-phosphobutanoate + L-Glutamate (R05085, EC 2.6.1.52). Catalysed by phosphoserine aminotransferase: serC (FOF60_05965).
Thiamin monophosphate => Thiamine. Thiamin monophosphate + H2O <=> Thiamine + Orthophosphate (R02135, EC 3.1.3.1). Catalysed by alkaline phosphatase: FOF60_14050, FOF60_14830.
Thiamine => Thiamin diphosphate. ATP + Thiamine <=> AMP + Thiamin diphosphate (R00619, EC 2.7.6.2). Catalysed by thiamine pyrophosphokinase: FOF60_08530.
Dethiobiotin => Biotin. Dethiobiotin + Sulfur donor + 2 S-Adenosyl-L-methionine + 2 e- + 2 H+ <=> Biotin + 2 L-Methionine + 2 5'-Deoxyadenosine (R01078, EC 2.8.1.6). Catalysed by biotin synthase: bioB (FOF60_12045).
(2R)-O-Phospho-3-sulfolactate => (2R)-3-Sulfolactate. (2R)-O-Phospho-3-sulfolactate + H2O <=> (2R)-3-Sulfolactate + Orthophosphate (R05789, EC 3.1.3.71). Catalysed by 2-phosphosulfolactate phosphatase: FOF60_12405.
3-Aminopropanal => beta-Alanine. 3-Aminopropanal + NAD+ + H2O <=> beta-Alanine + NADH + H+ (R00904, EC 1.2.1.3). Catalysed by aldehyde dehydrogenase (NAD+): FOF60_09370, FOF60_12590.
[Lipoyl-carrier protein E2]-N6-octanoyl-L-lysine => Enzyme N6-(dihydrolipoyl)lysine. [Lipoyl-carrier protein E2]-N6-octanoyl-L-lysine + [Fe-S] cluster scaffold protein carrying a [4Fe-4S]2+ cluster + 2 S-Adenosyl-L-methionine + 2 Reduced [2Fe-2S] ferredoxin + 8 H+ <=> Enzyme N6-(dihydrolipoyl)lysine + [Fe-S] cluster scaffold protein + 2 Hydrogen sulfide + 4 Fe2+ + 2 L-Methionine + 2 5'-Deoxyadenosine + 2 Oxidized [2Fe-2S] ferredoxin (R12423, EC 2.8.1.8). Catalysed by lipoyl synthase: lipA.
Fe-coproporphyrin III => Heme. Fe-coproporphyrin III + 2 S-Adenosyl-L-methionine <=> Heme + 2 CO2 + 2 5'-Deoxyadenosine + 2 L-Methionine (R12002, EC 1.3.98.6). Catalysed by AdoMet-dependent heme synthase: FOF60_06450, FOF60_14335.
D-Ribose 5-phosphate + D-Glyceraldehyde 3-phosphate + L-Glutamine => Pyridoxal phosphate. D-Ribose 5-phosphate + D-Glyceraldehyde 3-phosphate + L-Glutamine <=> Pyridoxal phosphate + L-Glutamate + 3 H2O + Orthophosphate (R10089, EC 4.3.3.6). Catalysed by pyridoxal 5'-phosphate synthase pdxS subunit: pdxS (FOF60_00090); pyridoxal 5'-phosphate synthase pdxT subunit: pdxT (FOF60_00095).
4-Amino-4-deoxychorismate => 4-Aminobenzoate. 4-Amino-4-deoxychorismate <=> 4-Aminobenzoate + Pyruvate (R05553, EC 4.1.3.38). Catalysed by 4-amino-4-deoxychorismate lyase: pabC (FOF60_00455).
Phylloquinone => Phylloquinol. Phylloquinone + NADH + H+ <=> Phylloquinol + NAD+ (R03816, EC 1.6.5.2). Catalysed by NAD(P)H dehydrogenase (quinone): wrbA (FOF60_02235).
Heme => Heme O. Heme + H2O + trans,trans-Farnesyl diphosphate <=> Heme O + Diphosphate (R07411, EC 2.5.1.141). Catalysed by heme o synthase: cyoE (FOF60_08035).
Heme O => Heme A. Heme O + H2O + 2 Acceptor <=> Heme A + 2 Reduced acceptor (R07412, EC 1.17.99.9). Catalysed by heme a synthase: FOF60_08030.
GTP => 7,8-Dihydroneopterin 3'-triphosphate. GTP + H2O <=> 7,8-Dihydroneopterin 3'-triphosphate + Formate (R00424, EC 3.5.4.16). Catalysed by GTP cyclohydrolase IA: folE.
7,8-Dihydroneopterin 3'-triphosphate => 6-Pyruvoyltetrahydropterin. 7,8-Dihydroneopterin 3'-triphosphate <=> 6-Pyruvoyltetrahydropterin + Triphosphate (R04286, EC 4.2.3.12). Catalysed by 6-pyruvoyltetrahydropterin/6-carboxytetrahydropterin synthase: queD (FOF60_13590).
4-Methyl-5-(2-phosphooxyethyl)thiazole + 4-Amino-5-hydroxymethyl-2-methylpyrimidine diphosphate => Thiamin monophosphate. 4-Amino-5-hydroxymethyl-2-methylpyrimidine diphosphate + 4-Methyl-5-(2-phosphooxyethyl)thiazole <=> Diphosphate + Thiamin monophosphate (R03223, EC 2.5.1.3). Catalysed by thiamine-phosphate pyrophosphorylase: thiE.
Menaquinone => Menaquinol. Menaquinone + H+ + NADH <=> Menaquinol + NAD+ (R02964, EC 1.6.5.2). Catalysed by NAD(P)H dehydrogenase (quinone): wrbA.
NAD+ => NADP+. ATP + NAD+ <=> ADP + NADP+ (R00104, EC 2.7.1.23). Catalysed by NAD+ kinase: FOF60_06780, FOF60_18780.
Dihydrofolate <=> Folate. Dihydrofolate + NAD+ <=> Folate + NADH + H+ (R02235, EC 1.5.1.3). Catalysed by dihydrofolate reductase: FOF60_15495.
Folate => Tetrahydrofolate. Tetrahydrofolate + 2 NAD+ <=> Folate + 2 NADH + 2 H+ (R00937, EC 1.5.1.3). Catalysed by dihydrofolate reductase: FOF60_15495.
Tetrahydrofolate <=> THF-L-glutamate. ATP + Tetrahydrofolate + L-Glutamate <=> ADP + Orthophosphate + THF-L-glutamate (R00942, EC 6.3.2.17). Catalysed by dihydrofolate synthase / folylpolyglutamate synthase: FOF60_18105.
Folate => Tetrahydrofolate. Tetrahydrofolate + 2 NADP+ <=> Folate + 2 NADPH + 2 H+ (R00940, EC 1.5.1.3). Catalysed by dihydrofolate reductase: FOF60_15495.
Dihydrofolate <=> Folate. Dihydrofolate + NADP+ <=> Folate + NADPH + H+ (R02236, EC 1.5.1.3). Catalysed by dihydrofolate reductase: FOF60_15495.
UDP-glucuronate <=> UDP-D-galacturonate (R01385, EC 5.1.3.6). Catalysed by UDP-glucuronate 4-epimerase: FOF60_18340.
Thiamine => 5-(2-Hydroxyethyl)-4-methylthiazole + 4-Amino-5-hydroxymethyl-2-methylpyrimidine. Thiamine + H2O <=> 4-Amino-5-hydroxymethyl-2-methylpyrimidine + 5-(2-Hydroxyethyl)-4-methylthiazole + H+ (R02133, EC 3.5.99.2). Catalysed by thiaminase (transcriptional activator TenA): tenA (FOF60_11925).
4-Amino-5-hydroxymethyl-2-methylpyrimidine => 4-Amino-2-methyl-5-(phosphooxymethyl)pyrimidine. ATP + 4-Amino-5-hydroxymethyl-2-methylpyrimidine <=> ADP + 4-Amino-2-methyl-5-(phosphooxymethyl)pyrimidine (R03471, EC 2.7.1.49). Catalysed by hydroxymethylpyrimidine/phosphomethylpyrimidine kinase: thiD.
5-(2-Hydroxyethyl)-4-methylthiazole => 4-Methyl-5-(2-phosphooxyethyl)thiazole. ATP + 5-(2-Hydroxyethyl)-4-methylthiazole <=> ADP + 4-Methyl-5-(2-phosphooxyethyl)thiazole (R04448, EC 2.7.1.50). Catalysed by hydroxyethylthiazole kinase: thiM (FOF60_04690).
Enzyme N6-(dihydrolipoyl)lysine <=> Enzyme N6-(lipoyl)lysine. Enzyme N6-(dihydrolipoyl)lysine + NAD+ <=> Enzyme N6-(lipoyl)lysine + NADH + H+ (R07618, EC 1.8.1.4). Catalysed by dihydrolipoyl dehydrogenase: lpdA (FOF60_07900), lpdA (FOF60_16740).
Pyridoxal <=> Pyridoxal phosphate. ATP + Pyridoxal <=> ADP + Pyridoxal phosphate (R00174, EC 2.7.1.35). Catalysed by pyridoxine kinase: pdxK (FOF60_23680).
L-Methionine => S-Adenosyl-L-methionine. Orthophosphate + Diphosphate + S-Adenosyl-L-methionine <=> ATP + L-Methionine + H2O (R00177, EC 2.5.1.6). Catalysed by S-adenosylmethionine synthetase: metK (FOF60_19215).
Nicotinate => Nicotinate D-ribonucleotide. Nicotinate D-ribonucleotide + Diphosphate + ADP + Orthophosphate <=> Nicotinate + 5-Phospho-alpha-D-ribose 1-diphosphate + ATP + H2O + H+ (R01724, EC 6.3.4.21). Catalysed by nicotinate phosphoribosyltransferase: FOF60_01820, FOF60_18930.
Cob(I)alamin => Cobamide coenzyme. ATP + Cob(I)alamin <=> Triphosphate + Cobamide coenzyme (R01492, EC 2.5.1.17). Catalysed by cob(I)alamin adenosyltransferase: FOF60_05215.
Pyridoxine <=> Pyridoxine phosphate. ATP + Pyridoxine <=> ADP + Pyridoxine phosphate (R01909, EC 2.7.1.35). Catalysed by pyridoxine kinase: pdxK.
3-(4-Hydroxyphenyl)pyruvate => Homogentisate. 3-(4-Hydroxyphenyl)pyruvate + Oxygen <=> Homogentisate + CO2 (R02521, EC 1.13.11.27). Catalysed by 4-hydroxyphenylpyruvate dioxygenase: hppD (FOF60_09455).
L-Cysteine => [Enzyme]-S-sulfanylcysteine. [Enzyme]-cysteine + L-Cysteine <=> [Enzyme]-S-sulfanylcysteine + L-Alanine (R07460, EC 2.8.1.7). Catalysed by cysteine desulfurase: FOF60_10985, FOF60_17755, FOF60_17930, FOF60_18820.
Octanoic acid => [Lipoyl-carrier protein E2]-N6-octanoyl-L-lysine. ATP + Octanoic acid + Lipoyl-carrier protein E2 <=> [Lipoyl-carrier protein E2]-N6-octanoyl-L-lysine + AMP + Diphosphate (R12429, EC 6.3.1.20). Catalysed by lipoate---protein ligase: FOF60_06045.
7,8-Dihydrobiopterin => Tetrahydrobiopterin. Tetrahydrobiopterin + NADP+ <=> 7,8-Dihydrobiopterin + NADPH + H+ (R11765, EC 1.5.1.3). Catalysed by dihydrofolate reductase: FOF60_15495.
THF-polyglutamate <=> THF-polyglutamate. ATP + THF-polyglutamate(n) + L-Glutamate <=> ADP + Orthophosphate + THF-polyglutamate(n+1) (R04241, EC 6.3.2.17). Catalysed by dihydrofolate synthase / folylpolyglutamate synthase: FOF60_18105.

[Modules complete in this genome]
Riboflavin biosynthesis, plants and bacteria, GTP => riboflavin/FMN/FAD (M00125)
Tetrahydrofolate biosynthesis, GTP => THF (M00126)
Adenine ribonucleotide biosynthesis, IMP => ADP,ATP (M00049)
Pyrimidine ribonucleotide biosynthesis, UMP => UDP/UTP,CDP/CTP (M00052)
C1-unit interconversion, prokaryotes (M00140)
NAD biosynthesis, aspartate => quinolinate => NAD (M00115)
Menaquinone biosynthesis, chorismate (+ polyprenyl-PP) => menaquinol (M00116)
Pantothenate biosynthesis, valine/L-aspartate => pantothenate (M00119)
Coenzyme A biosynthesis, pantothenate => CoA (M00120)
Lipoic acid biosynthesis, animals and bacteria, octanoyl-ACP => dihydrolipoyl-H => dihydrolipoyl-E2 (M00883)
Molybdenum cofactor biosynthesis, GTP => molybdenum cofactor (M00880)
Heme biosynthesis, bacteria, glutamyl-tRNA => coproporphyrin III => heme (M00926)
Pyridoxal phosphate biosynthesis, R5P + glyceraldehyde-3P + glutamine => pyridoxal-P (M00916)
